Anaplerotic Reactions in an organism or community that the file does not name
Subsystem of SRR9222076.asm1 (Gibbons-Lab/2021_microbiome_course_data), a genome-scale metabolic model of an organism or community that the file does not name. It holds 4 reactions and 3 genes.
The model file names no subsystems; reactions are grouped by the subsystem or pathway that their identifiers have in BiGG, VMH, KEGG or MetaCyc, so a group may be only a fragment of its pathway.

- L-Malate + NAD+ => CO2 + NADH + Pyruvate in the cytosol. Malic enzyme (NAD) (EC 1.1.1.38, 1.1.1.39), encoded by k141_45_14.
- L-Malate + NADP+ => CO2 + NADPH + Pyruvate in the cytosol. Malic enzyme (NADP) (EC 1.1.1.40), encoded by k141_45_14.
- H2O + Diphosphate => H+ + 2 Phosphate in the cytosol. Inorganic diphosphatase (EC 3.6.1.1), encoded by k141_135_82 or k141_94_73.
- H2O + Inorganic triphosphate => H+ + Phosphate + Diphosphate in the cytosol. Inorganic triphosphatase (EC 3.6.1.25), encoded by k141_135_82.